One subsystem of 1354.41 (emmamglass/PATHGENN), a genome-scale metabolic model of Enterococcus hirae: 13 reactions and 14 genes.
The model file names no subsystems; reactions are grouped by the subsystem or pathway that their identifiers have in BiGG, VMH, KEGG or MetaCyc, so a group may be only a fragment of its pathway.
The model names genes by KEGG entries, such as dex:HWD60_13890. These are probably homologs, not this organism's own genes.

1. 2,3-Dehydroadipyl-Coa Hydratase, EC 4.2.1.17
   (3S)-3-Hydroxyadipyl-CoA <=> 5-Carboxy-2-pentenoyl-CoA + H2O  (cytosol)
   Genes: dex:HWD60_13890

2. 2-oxopent-4-enoate hydratase, EC 4.2.1.80
   Oxopent-4-enoate + H2O <=> 4-Hydroxy-2-oxovalerate  (cytosol)
   Genes: ebw:BWG_0239

3. 4-Hydroxy-2-Oxopentanoate Pyruvate-Lyase (Acetaldehyde-Forming), EC 4.1.3.39
   Pyruvate + Acetaldehyde <=> 4-Hydroxy-2-oxovalerate  (cytosol)

4. Phenylalanine Transaminase, EC 2.6.1.1, 2.6.1.5, 2.6.1.57
   L-Glutamate + Phenylpyruvate <=> 2-Oxoglutarate + L-Phenylalanine  (cytosol)
   Genes: nid:NPIRD3C_1728 or mdv:C5Q96_00430

5. 2-phenylacetamide amidohydrolase, EC 3.5.1.4
   2-Phenylacetamide + H2O + H+ <=> NH3 + PACT  (cytosol)
   Genes: ehr:EHR_11765 or lagg:B0E33_10030

6. Phenylacetate-Coa Ligase, EC 6.2.1.30
   PACT + ATP + CoA => PPi + AMP + 2 H+ + Phenylacetyl-CoA  (cytosol)
   Genes: dov:DSCO28_35770 or dba:Dbac_1405 or dwd:DSCW_47150

7. Phenylacetyl-Coa:Oxygen Oxidoreductase (1,2-Epoxidizing), EC 1.14.13.149
   Phenylacetyl-CoA + NADPH + O2 + H+ => 2-(1,2-Epoxy-1,2-dihydrophenyl)acetyl-CoA + H2O + NADP  (cytosol)
   Genes: pof:GS400_12190

8. N-Benzoylglycine amidohydrolase, EC 3.5.1.32
   Hippurate + H2O <=> Glycine + Benzoate  (cytosol)
   Genes: ror:RORB6_12450

9. rxn01039
   NADH + Acetate + 2 H+ + Benzoate <=> 2 H2O + NAD + (E)-Cinnamate  (cytosol)

10. trans-Cinnamate,NADH:oxygen oxidoreductase (2,3-hydroxylating), EC 1.14.12.19
   (E)-Cinnamate + NADH + O2 + H+ => cis-3-(3-Carboxyethenyl)-3,5-cyclohexadiene-1,2-diol + NAD  (cytosol)
   Genes: bvr:BVIR_2618

11. Caffeoyl-CoA O-methyltransferase, EC 2.1.1.104
   Caffeoyl-CoA + S-Adenosyl-L-methionine <=> Feruloyl-CoA + S-Adenosyl-homocysteine + H+  (cytosol)
   Genes: mhd:Marky_1547

12. 3-phenylpropanoate,NADH:oxygen oxidoreductase (2,3-hydroxylating), EC 1.14.12.19
   Phenylpropanoate + NADH + O2 + H+ => cis-3-(3-carboxyethyl)-3,5-cyclohexadiene-1,2-diol + NAD  (cytosol)
   Genes: bvr:BVIR_2618

13. Acetaldehyde Dehydrogenase (Acetylating), EC 1.2.1.10
   NAD + CoA + Acetaldehyde <=> NADH + Acetyl-CoA + H+  (cytosol)
   Genes: ehr:EHR_03695

Subsystem: Phenylalanine metabolism